Drug metabolism in Staphylococcus aureus M1565
Subsystem of AGORA2 Staphylococcus aureus M1565, a genome-scale metabolic model of Staphylococcus aureus M1565, version 2.01. It holds 7 reactions and 4 genes.

1. 5-aminosalicylic acid acetylation (AC5ASAe)
   5-Aminosalicylic Acid (Mesalamine) [extracellular space] + Acetyl-CoA [cytosol] -> N-Acetyl-5-Aminosalicylic Acid [extracellular space] + CoA [cytosol]
   Genes: 1158505.3.939_49.peg

2. Glycerone Phosphate Phosphohydrolase (Fostamatinib) (ALKP_R788e)
   O2 [extracellular space] + R788 (Fostamatinib) [extracellular space] -> CO2 [extracellular space] + H+ [cytosol] + phosphate [cytosol] + R406 [extracellular space]
   Genes: 1158505.3.869.peg

3. Chloramphenicol Microbiota nitroreduction (CAP_NR)
   Chloramphenicol + H+ + NADPH <-> H2O + NADP+ + Nitrosochloramphenicol  (cytosol)
   Genes: 1158505.3.763.peg

4. Clonazepam Microbiota nitroreduction (CZP_NR)
   Clonazepam + 3 H+ + 3 NADPH <-> 7-Aminoclonazepam + 2 H2O + 3 NADP+  (cytosol)
   Genes: 1158505.3.763.peg

5. Cytidine Deaminase (Gemcitabine) (DFDCYTDD)
   Gemcitabine + H2O + H+ -> 2,2-Difluorodeoxyuridine + Ammonium  (cytosol)
   Genes: 1158505.3.2558.peg

6. 5-aminosalicylic acid acetylation (ISNZDAe)
   Acetyl-CoA [cytosol] + Isoniazid [extracellular space] <-> N-Acetylisoniazid [extracellular space] + CoA [cytosol]
   Genes: 1158505.3.939_49.peg

7. Nitrazepam Microbiota nitroreduction (NZP_NR)
   3 H+ + 3 NADPH + Nitrazepam, Benzalin, Neozepam <-> 7-Amino Nitrozepam + 2 H2O + 3 NADP+  (cytosol)
   Genes: 1158505.3.763.peg